Phenylobacterium-zucineum (paromita98/RECONSTRUCTION-OF-GENOME-SCALE-METABOLIC-MODEL): UDP-N-acetyl-D-galactosamine biosynthesis III
Organism: Phenylobacterium zucineum
6 reactions and 2 genes.

- D-glucose-6-phosphate <=> D-fructose-6-phosphate in the cytosol. D-glucose-6-phosphate aldose-ketose-isomerase (EC 5.3.1.9), encoded by NC_011144_1_327103_328590.
- L-Glutamine + D-fructose-6-phosphate <=> L-Glutamate + D-Glucosamine phosphate in the cytosol. L-glutamine:D-fructose-6-phosphate isomerase (deaminating) (EC 2.6.1.16, 5.3.1.19), encoded by NC_011144_1_3384522_3386336.
- L-Glutamine + 6-O-phosphonato-beta-D-fructofuranose <=> L-Glutamate + D-Glucosamine phosphate in the cytosol. L-glutamine:D-fructose-6-phosphate isomerase (deaminating) (EC 2.6.1.16, 5.3.1.19), encoded by NC_011144_1_3384522_3386336.
- beta-D-Glucose 6-phosphate <=> D-fructose-6-phosphate in the cytosol. beta-D-Glucose 6-phosphate ketol-isomerase (EC 5.3.1.9), encoded by NC_011144_1_327103_328590.
- D-glucose-6-phosphate <=> beta-D-Glucose 6-phosphate in the cytosol. alpha-D-Glucose 6-phosphate ketol-isomerase (EC 5.3.1.9), encoded by NC_011144_1_327103_328590.
- 6-O-phosphonato-alpha-D-glucopyranose <=> 6-O-phosphonato-beta-D-fructofuranose in the cytosol. alpha-D-Glucose 6-phosphate ketol-isomerase (EC 5.3.1.9), encoded by NC_011144_1_327103_328590.

Genes: NC_011144_1_3384522_3386336, NC_011144_1_327103_328590